Cardiolipin Biosynthesis CL(18:4(6Z,9Z,12Z,15Z)/20:4(5Z,8Z,11Z,14Z)/20:3(11Z,14Z,17Z)/20:3(11Z,14Z,17Z)) (SMP0335656, PW341391)

Organism: Mus musculus
Category: Metabolite Pathway / Metabolic
Propagated by homology from PW251834

Reactions among these elements
1. Dihydroxyacetone phosphate + NADH => Glycerol 3-phosphate + NAD; catalyst: Glycerol-3-phosphate dehydrogenase [NAD(+)], cytoplasmic (Gpd1)
2. Stearidonoyl-CoA + Glycerol 3-phosphate => Coenzyme A + LysoPA(18:4(6Z,9Z,12Z,15Z)/0:0); catalyst: Glycerol-3-phosphate acyltransferase (Gpam)
3. LysoPA(18:4(6Z,9Z,12Z,15Z)/0:0) + Arachidonyl-CoA => Coenzyme A + PA(18:4(6Z,9Z,12Z,15Z)/20:4(5Z,8Z,11Z,14Z)); catalyst: 1-Acyl-sn-glycerol-3-phosphate acyltransferase epsilon

Proteins
Glycerol-3-phosphate dehydrogenase [NAD(+)], cytoplasmic (Gpd1, P13707); Glycerol-3-phosphate dehydrogenase [NAD(+)], cytoplasmic (Gpd1, Q5DTS5); 1-Acyl-sn-glycerol-3-phosphate acyltransferase epsilon (Agpat5, Q9D1E8); 1-acyl-sn-glycerol-3-phosphate acyltransferase epsilon (Agpat5, Q8CGN6); Phosphatidate cytidylyltransferase 2 (Cds2, Q99L43); Phosphatidate cytidylyltransferase 2 (Cds2, Q6NSU1); CDP-diacylglycerol--glycerol-3-phosphate 3-phosphatidyltransferase, mitochondrial (Pgs1, Q8BHF7); CDP-diacylglycerol--glycerol-3-phosphate 3-phosphatidyltransferase, mitochondrial (Pgs1, Q8R4R7); Phosphatidylglycerophosphatase and protein-tyrosine phosphatase 1 (Ptpmt1, Q66GT5); Phosphatidylglycerophosphatase and protein-tyrosine phosphatase 1 (Ptpmt1, Q9D622); Glycerol-3-phosphate acyltransferase; Cardiolipin synthase

Genes in the diagram
Gpam, Crls1

Metabolites
Arachidonyl-CoA; Coenzyme A; Cytidine monophosphate; Cytidine triphosphate; Dihydroxyacetone phosphate; Glycerol 3-phosphate; Hydrogen Ion; LysoPA(18:4(6Z,9Z,12Z,15Z)/0:0); NAD; NADH; PA(18:4(6Z,9Z,12Z,15Z)/20:4(5Z,8Z,11Z,14Z)); PG(16:0/16:0); Phosphate; Pyrophosphate; Stearidonoyl-CoA; Water

Description
Cardiolipin (CL) is an important component of the inner mitochondrial membrane where it constitutes about 20% of the total lipid composition. It is essential for the optimal function of numerous enzymes that are involved in mitochondrial energy metabolism (Wikipedia). Cardiolipin biosynthesis occurs mainly in the mitochondria, but there also exists an alternative synthesis route for CDP-diacylglycerol that takes place in the endoplasmic reticulum. This second route may supplement this pathway. All membrane-localized enzymes are coloured dark green in the image. First, dihydroxyacetone phosphate (or glycerone phosphate) from glycolysis is used by the cytosolic enzyme glycerol-3-phosphate dehydrogenase [NAD(+)] to synthesize sn-glycerol 3-phosphate. Second, the mitochondrial outer membrane enzyme glycerol-3-phosphate acyltransferase esterifies an acyl-group to the sn-1 position of sn-glycerol 3-phosphate to form 1-acyl-sn-glycerol 3-phosphate (lysophosphatidic acid or LPA). Third, the enzyme 1-acyl-sn-glycerol-3-phosphate acyltransferase converts LPA into phosphatidic acid (PA or 1,2-diacyl-sn-glycerol 3-phosphate) by esterifying an acyl-group to the sn-2 position of the glycerol backbone. PA is then transferred to the inner mitochondrial membrane to continue cardiolipin synthesis. Fourth, magnesium-dependent phosphatidate cytidylyltransferase catalyzes the conversion of PA into CDP-diacylglycerol. Fifth, CDP-diacylglycerol--glycerol-3-phosphate 3-phosphatidyltransferase synthesizes phosphatidylglycerophosphate (PGP). Sixth, phosphatidylglycerophosphatase and protein-tyrosine phosphatase dephosphorylates PGP to form phosphatidylglycerol (PG). Last, cardiolipin synthase catalyzes the synthesis of cardiolipin by transferring a phosphatidyl group from a second CDP-diacylglycerol to PG. It requires a divalent metal cation cofactor.

References
PMID 3027100, PMID 3755721, PMID 3015943, PMID 1721057, PMID 16682971, PMID 16141072